Starch and sucrose metabolism in an organism or community that the file does not name
Subsystem of NT5032 (franciscozorrilla/melanie_screen_GEMs), a genome-scale metabolic model of an organism or community that the file does not name. It holds 6 reactions and 6 genes.
The model file names no subsystems; reactions are grouped by the subsystem or pathway that their identifiers have in BiGG, VMH, KEGG or MetaCyc, so a group may be only a fragment of its pathway.

1. Beta-glucosidase (BGLA), EC 3.2.1.74
   H2O + Cellobiose => 2 D-Glucose  (cytosol)
   Genes: NZ_CP075979_1_180

2. Beta-glucoside kinase (BGLK)
   ATP + H2O + Cellobiose => ADP + D-Glucose 6-phosphate + D-Glucose + H+  (cytosol)
   Genes: NZ_CP075979_1_2265

3. Beta-fructofuranosidase (FFSD1r)
   H2O + Alpha,alpha'-Trehalose 6-phosphate => D-Fructose + D-Glucose 6-phosphate  (cytosol)
   Genes: NZ_CP075979_1_225

4. Maltose 6  phosphate glucosidase (MAL6PG), EC 3.2.1.122
   H2O + Maltose 6'-phosphate => D-Glucose 6-phosphate + D-Glucose  (cytosol)
   Genes: NZ_CP075979_1_225

5. Alpha glucosidase (MALT), EC 3.2.1.20
   H2O + Maltose => 2 D-Glucose  (cytosol)
   Genes: NZ_CP075979_1_2520 or NZ_CP075979_1_434

6. Maltose phosphorylase (MPL), EC 2.4.1.8
   Maltose + Phosphate => D-Glucose + Beta D Glucose 1 phosphate  (cytosol)
   Genes: NZ_CP075979_1_1054

Genes: NZ_CP075979_1_180, NZ_CP075979_1_2265, NZ_CP075979_1_225, NZ_CP075979_1_2520, NZ_CP075979_1_434, NZ_CP075979_1_1054